AGORA2 Escherichia coli KTE226: Methionine and cysteine metabolism
Organism: Escherichia coli KTE226
30 reactions and 43 genes.

reaction | equation | compartment | EC | gene rule | PMID
homoserine O-succinyltransferase | L-homoserine + Succinyl-CoA → Coenzyme A + O-Succinyl-L-homoserine | cytosol | 2.3.1.46 | 1181772.3.4543.peg | -
O-succinylhomoserine lyase reversible | L-cysteine + O-Succinyl-L-homoserine ⇌ L-cystathionine + proton + Succinate | cytosol | 4.2.99.9 | A17Q_RS21260 or WP_000197205.1 | -
cystathionine b-lyase | L-cystathionine + Water → L-homocysteine + Ammonium + Pyruvate | cytosol | 4.4.1.8 | 1181772.3.3383_18.peg | -
Adenosylhomocysteinase | S-Adenosyl-L-homocysteine + Water ⇌ Adenosine + L-homocysteine | cytosol | 3.3.1.1 | WP_001007140.1 or A17Q_RS00285 or WP_000891621.1 | -
Cystathionine Beta-Synthase | L-homocysteine + L-serine → L-cystathionine + Water | cytosol | 4.2.1.22 | 1181772.3.2686_5.peg or 1181772.3.2692_5.peg | -
Methionine Synthase | 5-Methyltetrahydrofolate + L-homocysteine → proton + L-methionine + 5,6,7,8-Tetrahydrofolate | cytosol | 2.1.1.13 | 1181772.3.4549.peg | -
Methionine Adenosyltransferase | ATP + Water + L-methionine → S-Adenosyl-L-methionine + hydrogenphosphate + Diphosphate | cytosol | 2.5.1.6 | A17Q_RS05460 | -
Methyltransferase | 5 Methyltetrahydropteroyltri L glutamate + S-Adenosyl-L-homocysteine + proton ⇌ S-Adenosyl-L-methionine + Tetrahydropteroyltri L glutamate | cytosol | 2.1.1.- | A17Q_RS00350 or WP_000153937.1 | -
S-adenosyl-L-methionine:(S)-coclaurine-N-methyltransferase | S-Adenosyl-L-methionine + (S)-Coclaurine ⇌ S-Adenosyl-L-homocysteine + proton + (S)-N-Methylcoclaurine | cytosol | - | WP_001286540.1 or A17Q_RS12715 | -
S-adenosylhomocysteine nucleosidase reversible | S-Adenosyl-L-homocysteine + Water ⇌ Adenine + S-Ribosyl-L-homocysteine | cytosol | 3.2.2.9 | A17Q_RS22230 and A17Q_RS22230 | -
S-ribosylhomocysteine cleavage enzyme | S-Ribosyl-L-homocysteine → 4,5-dihydroxy-2,3-pentanedione + L-homocysteine | cytosol | 4.4.1.21 | A17Q_RS06735 or WP_001130208.1 | -
5 methyltetrahydropteroyltriglutamate homocysteine S methyltransferase | 5 Methyltetrahydropteroyltri L glutamate + L-homocysteine → L-methionine + Tetrahydropteroyltri L glutamate | cytosol | 2.1.1.14 | 1181772.3.4254_18.peg | -
methionine g lyase | Water + L-methionine → 2-Oxobutanoate + Methanethiol + Ammonium | cytosol | 4.4.1.11 | A17Q_RS10675 | -
O-succinylhomoserine lyase (elimination), reversible | Water + O-Succinyl-L-homoserine ⇌ 2-Oxobutanoate + proton + Ammonium + Succinate | cytosol | 4.2.99.9 | A17Q_RS21260 or WP_000197205.1 | -
L-methionine methanethiol-lyase | L-methionine ⇌ 2-Aminobut-2-enoate + Methanethiol | cytosol | - | A17Q_RS10675 | -
L-methionine-S-oxide reductase, reversible | L-Methionine Sulfoxide + Reduced thioredoxin ⇌ Water + L-methionine + Oxidized thioredoxin | cytosol | 1.8.4.13, 1.8.4.14 | A17Q_RS19685 | -
cysteine synthase (Thiosulfate) | O-Acetyl-L-serine + Reduced thioredoxin + thiosulfate(2-) ⇌ Acetate + L-cysteine + proton + Sulfite + Oxidized thioredoxin | cytosol | 2.5.1.47 | A17Q_RS07780 | -
Cysteine Desulfhydrase | L-cysteine + Water → Hydrogen sulfide + Ammonium + Pyruvate | cytosol | 4.4.1.1 | WP_001314161.1 or A17Q_RS04555 | -
cysteine synthase | O-Acetyl-L-serine + Hydrogen sulfide → Acetate + L-cysteine + proton | cytosol | 2.5.1.47 | 1181772.3.2686_5.peg or 1181772.3.2692_5.peg | -
Cysteine Transaminase | 2-Oxoglutarate + L-cysteine ⇌ L-glutamate + 3-mercaptopyruvate | cytosol | 2.6.1.1, 2.6.1.3 | WP_000612049.1 | -
2-keto-4-methylthiobutyrate transamination | 2-keto-4-methylthiobutyrate + L-glutamate → 2-Oxoglutarate + L-methionine | cytosol | 2.6.1.5, 2.6.1.57 | A17Q_RS17430 | -
3-Mercaptopyruvate:Cyanide Sulfurtransferase | 3-mercaptopyruvate + Sulfite → Pyruvate + thiosulfate(2-) | cytosol | 2.8.1.2 | WP_000951218.1 or A17Q_RS16675 | -
3-sulfolactate bisulfite-lyase | 3-Sulfolactate ⇌ proton + Pyruvate + Sulfite | cytosol | - | A17Q_RS11960 or WP_001237802.1 | -
3-Mercaptolactate:NAD+ Oxidoreductase | 3-Mercaptolactate + Nicotinamide adenine dinucleotide ⇌ proton + 3-mercaptopyruvate + Nicotinamide adenine dinucleotide - reduced | cytosol | 1.1.1.27 | A17Q_RS01545 | -
3-Mercaptopyruvate Sulfurtransferase | hydrogen cyanide + 3-mercaptopyruvate → proton + Pyruvate + thiocyanate | cytosol | 2.8.1.2 | WP_000951218.1 or A17Q_RS16675 | -
O-Acetyl-L-homoserine succinate-lyase (adding cysteine) | O-Acetyl-L-homoserine + L-cysteine → Acetate + L-cystathionine + proton | cytosol | 2.5.1.48 | 1181772.3.4471.peg | -
S-adenosyl-L-methionine:S-adenosyl-L-methionine 3-amino-3-carboxypropyltransferase | 3 S-Adenosyl-L-methionine ⇌ 3 5-Methylthioadenosine + 4 proton + Nicotianamine | cytosol | - | A17Q_RS07780 | -
RE3009C | Phosphoadenosine phosphosulfate + Reduced thioredoxin → 2 proton + adenosine 3,5-bismonophosphate(4-) + Sulfite + Oxidized thioredoxin | cytosol | - | (A17Q_RS06385 and unknown gene) or (WP_000213028.1 or WP_000526507.1 or WP_001546163.1) | -
Serine acetyltransferase (EC 2.3.1.30) | Acetyl-CoA + L-serine → O-Acetyl-L-serine + Coenzyme A | cytosol | 2.3.1.30 | 1181772.3.4019_1.peg or 1181772.3.410_4.peg | -
L-Serine Ammonia-Lyase Ec:4.3.1.17 | L-serine → Ammonium + Pyruvate | cytosol | 4.3.1.17 | WP_000624295.1 or WP_000622140.1 or ((A17Q_RS03980 or A17Q_RS11180 or A17Q_RS06210) and (A17Q_RS03980 or A17Q_RS11180 or A17Q_RS06210)) | -

Genes: A17Q_RS00350, WP_000153937.1, WP_001007140.1, A17Q_RS00285, WP_000891621.1, A17Q_RS22230, WP_001286540.1, A17Q_RS12715, A17Q_RS07780, WP_001314161.1, A17Q_RS04555, 1181772.3.2686_5.peg, 1181772.3.2692_5.peg, WP_000612049.1, 1181772.3.3383_18.peg, WP_000951218.1, A17Q_RS16675, 1181772.3.4543.peg, A17Q_RS01545, A17Q_RS05460, 1181772.3.4471.peg, A17Q_RS10675, 1181772.3.4549.peg, A17Q_RS19685, 1181772.3.4254_18.peg, A17Q_RS06385, WP_000213028.1, WP_000526507.1, WP_001546163.1, A17Q_RS06735, WP_001130208.1, 1181772.3.4019_1.peg, 1181772.3.410_4.peg, A17Q_RS21260, WP_000197205.1, A17Q_RS11960, WP_001237802.1, A17Q_RS17430, WP_000624295.1, WP_000622140.1, A17Q_RS03980, A17Q_RS11180, A17Q_RS06210